Lactobacillus salivarius strain JCM 1042 (Tjmoutinho/Lactobacillus): Thiamine metabolism
Organism: Ligilactobacillus salivarius
6 reactions and 5 genes.
The model file names no subsystems; reactions are grouped by the subsystem or pathway that their identifiers have in BiGG, VMH, KEGG or MetaCyc, so a group may be only a fragment of its pathway.

reaction | equation | compartment | EC | gene rule | PMID
ATP:thiamine diphosphotransferase | ATP + Thiamin <=> AMP + TPP + H+ | cytosol | 2.7.6.2 | 1624__SBML_DOT6SBML_DOT__peg_._289 | -
ATP:thiamin-phosphate phosphotransferase | ATP + H+ + Thiamine phosphate <=> ADP + TPP | cytosol | 2.7.4.16 | 1624__SBML_DOT6SBML_DOT__peg_._355 | -
Thiamin hydrolase | H2O + Thiamin => H+ + Toxopyrimidine + 4-Methyl-5--2-hydroxyethyl-thiazole | cytosol | 3.5.99.2 | 1624__SBML_DOT6SBML_DOT__peg_._1039 | -
ATP:4-amino-5-hydroxymethyl-2-methylpyrimidine 5-phosphotransferase | ATP + Toxopyrimidine <=> ADP + H+ + 4-Amino-5-phosphomethyl-2-methylpyrimidine | cytosol | 2.7.1.49 | 1624__SBML_DOT6SBML_DOT__peg_._1174 | -
ATP:4-amino-2-methyl-5-phosphomethylpyrimidine phosphotransferase | ATP + H+ + 4-Amino-5-phosphomethyl-2-methylpyrimidine <=> ADP + 4-Amino-2-methyl-5-diphosphomethylpyrimidine | cytosol | 2.7.4.7 | 1624__SBML_DOT6SBML_DOT__peg_._1174 | -
1-Deoxy-D-xylulose-5-phosphate pyruvate-lyase (carboxylating) | Pyruvate + H+ + Glyceraldehyde3-phosphate => CO2 + 1-deoxy-D-xylulose5-phosphate | cytosol | 2.2.1.7 | 1624__SBML_DOT6SBML_DOT__peg_._1656 | -

Genes: 1624__SBML_DOT6SBML_DOT__peg_._1174, 1624__SBML_DOT6SBML_DOT__peg_._289, 1624__SBML_DOT6SBML_DOT__peg_._1039, 1624__SBML_DOT6SBML_DOT__peg_._1656, 1624__SBML_DOT6SBML_DOT__peg_._355